A KEGG organism pathway
Organism: Pandoraea pnomenusa DSM 16536 (Prokaryotes > Bacteria > Betaproteobacteria > Pandoraea)
The steps and any description are KEGG's general ones. This genome's genes are matched to them by orthology.

Genes
- LV28_09815: ribonuclease III [K03685; EC 3.1.26.3]
- LV28_23015: oligoribonuclease [K13288; EC 3.1.-.-]

This pathway is Ribosome biogenesis in eukaryotes - Pandoraea pnomenusa DSM 16536.
KEGG pathway ppnm03008
Class: Genetic Information Processing > Translation

Ribosomes are the cellular factories responsible for making proteins. In eukaryotes, ribosome biogenesis involves the production and correct assembly of four rRNAs and about 80 ribosomal proteins. It requires hundreds of factors not present in the mature particle. In the absence of these proteins, ribosome biogenesis is stalled and cell growth is terminated even under optimal growth conditions. The primary pre-rRNA transcript is assembled into the 90S pre-ribosome, which contains both 40S and 60S assembly factors. Within this complex, the pre-rRNA is cleaved. pre-60S ribosomes are subjected to several sequential processing steps in the nucleoplasm involving numerous assembly intermediates before it is exported to the cytoplasm and matured into the 60S ribosomal subunit. The pre-40S ribosome is matured to the small ribosomal subunit in the cytoplasm by cleavage.
